Pathway: DNA replication - Halomonas sp. H5
KEGG pathway hphz03030
Organism: Halomonas sp. H5 (Prokaryotes > Bacteria > other Gammaproteobacteria > Halomonas)
Derived from the reference map by orthology, which does not show that the pathway is active here.
Only part of this genome's gene assignments is listed here.
Class: Genetic Information Processing > Replication and repair

A complex network of interacting proteins and enzymes is required for DNA replication. Generally, DNA replication follows a multistep enzymatic pathway. At the DNA replication fork, a DNA helicase (DnaB or MCM complex) precedes the DNA synthetic machinery and unwinds the duplex parental DNA in cooperation with the SSB or RPA. On the leading strand, replication occurs continuously in a 5 to 3 direction, whereas on the lagging strand, DNA replication occurs discontinuously by synthesis and joining of short Okazaki fragments. In prokaryotes, the leading strand replication apparatus consists of a DNA polymerase (pol III core), a sliding clamp (beta), and a clamp loader (gamma delta complex). The DNA primase (DnaG) is needed to form RNA primers. Normally, during replication of the lagging-strand DNA template, an RNA primer is removed either by an RNase H or by the 5 to 3 exonuclease activity of DNA pol I, and the DNA ligase joins the Okazaki fragments. In eukaryotes, three DNA polymerases (alpha, delta, and epsilon) have been identified. DNA primase forms a permanent complex with DNA polymerase alpha. PCNA and RFC function as a clamp and a clamp loader. FEN 1 and RNase H1 remove the RNA from the Okazaki fragments and DNA ligase I joins the DNA.

Genes:
- polA (ACQ1W9_01810): DNA polymerase I [K02335; EC 2.7.7.7]
- dnaE (ACQ1W9_17195): DNA polymerase III subunit alpha [K02337; EC 2.7.7.7]
- dnaN (ACQ1W9_00010): DNA polymerase III subunit beta [K02338; EC 2.7.7.7]
- rnhB (ACQ1W9_17200): ribonuclease HII [K03470; EC 3.1.26.4]
